C_acetobutylicum (DriesClose/Validation-PaRMMoSaHN): heme degradation I
Organism: an organism or community that the file does not name
20 reactions and 2 genes.

reaction | equation | compartment | EC | gene rule | PMID
rxn01697_c0: UDPglucuronate beta-D-glucuronosyltransferase(acceptor-unspecific) | Estrone + UDPglucuronate ⇌ UDP + Estrone glucuronide | cytosol | 2.4.1.17 | BCPNCO_13920 or BCPNCO_19340 | -
rxn01721_c0: UDPglucuronate beta-D-glucuronosyltransferase(acceptor-unspecific) | 2 H+ + 2 UDPglucuronate + Bilirubin → 2 UDP + Bilirubin-bisglucuronoside | cytosol | 2.4.1.17 | BCPNCO_13920 or BCPNCO_19340 | -
rxn01795_c0: UDPglucuronate beta-D-glucuronosyltransferase(acceptor-unspecific) | UDPglucuronate + Androsterone ⇌ UDP + Androsterone glucuronide | cytosol | 2.4.1.17 | BCPNCO_13920 or BCPNCO_19340 | -
rxn01812_c0: 17beta-hydroxysteroid UDP-glucuronosyltransferase | Testosterone + UDPglucuronate ⇌ UDP + Testosterone glucuronide | cytosol | 2.4.1.17 | BCPNCO_13920 or BCPNCO_19340 | -
rxn02078_c0: rxn02078 | H+ + Tretin M + UDPglucuronate → UDP + Retinoyl glucuronide | cytosol | 2.4.1.17 | BCPNCO_13920 or BCPNCO_19340 | -
rxn02217_c0: UDPglucuronate beta-D-glucuronosyltransferase(acceptor-unspecific) | Estradiol + UDPglucuronate ⇌ UDP + Estradiol-17beta 3-glucuronide | cytosol | 2.4.1.17 | BCPNCO_13920 or BCPNCO_19340 | -
rxn03024_c0: UDPglucuronate beta-D-glucuronosyltransferase(acceptor-unspecific) | UDPglucuronate + Etiocholan-3alpha-ol-17-one ⇌ UDP + Etiocholan-3alpha-ol-17-one 3-glucuronide | cytosol | 2.4.1.17 | BCPNCO_13920 or BCPNCO_19340 | -
rxn03025_c0: UDPglucuronate beta-D-glucuronosyltransferase(acceptor-unspecific) | UDPglucuronate + 2-Methoxyestrone ⇌ UDP + 2-Methoxyestrone 3-glucuronide | cytosol | 2.4.1.17 | BCPNCO_13920 or BCPNCO_19340 | -
rxn03026_c0: UDPglucuronate beta-D-glucuronosyltransferase(acceptor-unspecific) | UDPglucuronate + 2-Methoxyestradiol-17beta ⇌ UDP + 2-Methoxy-estradiol-17beta 3-glucuronide | cytosol | 2.4.1.17 | BCPNCO_13920 or BCPNCO_19340 | -
rxn03202_c0: UDPglucuronate beta-D-glucuronosyltransferase(acceptor-unspecific) | UDPglucuronate + Estriol ⇌ UDP + 16-Glucuronide-estriol | cytosol | 2.4.1.17 | BCPNCO_13920 or BCPNCO_19340 | -
rxn04909_c0: UDP-glucuronate beta-D-glucuronosyltransferase | UDPglucuronate + Trichloroethanol ⇌ UDP + Urochloralic acid | cytosol | 2.4.1.17 | BCPNCO_13920 or BCPNCO_19340 | -
rxn11787_c0: rxn11787 | UDPglucuronate + SN-38 ⇌ UDP + SN-38G | cytosol | 2.4.1.17 | BCPNCO_13920 or BCPNCO_19340 | -
rxn11789_c0: rxn11789 | UDPglucuronate + Codeine ⇌ UDP + Codeine-6-glucuronide | cytosol | 2.4.1.17 | BCPNCO_13920 or BCPNCO_19340 | -
rxn11790_c0: rxn11790 | UDPglucuronate + Morphine ⇌ UDP + Morphine-3-glucuronide | cytosol | 2.4.1.17 | BCPNCO_13920 or BCPNCO_19340 | -
rxn11791_c0: rxn11791 | UDPglucuronate + Morphine ⇌ UDP + Morphine-6-glucuronide | cytosol | 2.4.1.17 | BCPNCO_13920 or BCPNCO_19340 | -
rxn14014_c0: UDPglucuronate beta-D-glucuronosyltransferase (acceptor-unspecific) | UDPglucuronate + ROH ⇌ UDP + Glucuronide | cytosol | 2.4.1.17 | BCPNCO_13920 or BCPNCO_19340 | -
rxn14144_c0: UDP-glucuronate glucuronohydrolase | H2O + UDPglucuronate → UDP + Glucuronate | cytosol | 2.4.1.17 | BCPNCO_13920 or BCPNCO_19340 | -
rxn15770_c0: UDP-glucuronate glucuronohydrolase | H2O + UDPglucuronate → UDP + beta-D-Glucuronic acid | cytosol | 2.4.1.17 | BCPNCO_13920 or BCPNCO_19340 | -
rxn16263_c0: R09426 | UDPglucuronate + 4-(Methylnitrosamino)-1-(3-pyridyl)-1-butanol ⇌ UDP + 4-(Methylnitrosamino)-1-(3-pyridyl)-1-butanol glucuronide | cytosol | 2.4.1.17 | BCPNCO_13920 or BCPNCO_19340 | -
rxn16264_c0: R09427 | H+ + UDPglucuronate + 4-(Methylnitrosamino)-1-(3-pyridyl)-1-butanol ⇌ UDP + NNAL-N-glucuronide | cytosol | 2.4.1.17 | BCPNCO_13920 or BCPNCO_19340 | -